Pathway: Lipopolysaccharide biosynthesis - Ralstonia solanacearum CFBP2957
KEGG pathway rsc00540
Organism: Ralstonia solanacearum CFBP2957 (Prokaryotes > Bacteria > Betaproteobacteria > Ralstonia)
Derived from the reference map by orthology, which does not show that the pathway is active here.
Class: Metabolism > Glycan biosynthesis and metabolism

Lipopolysaccharide (LPS) is the major component of the outer membrane of Gram-negative bacteria consisting of three domains: a hydrophobic anchor called lipid A, a non-repeating core oligosaccharide (OS) and a repetitive glycan polymer called O-antigen or O-polysaccharide (O-PS). The enzymes for the biosynthesis of lipid A are well conserved among Gram-negative bacterial species. The core OS connecting lipid A with O-antigen is divided into inner and outer parts. Five core types, K-12 and R1-R4, are identified in Escherichia coli, with the common inner part composed of Kdo (ketodeoxyoctulosonic acid) and Hep (heptose) residues and the outer part made of various sugar residues. O-antigen is the most variable part used for serotyping of pathogenic Escherichia coli, where about 170 types are known. All three domains are involved in toxicity, pathogenicity, antimicrobial resistance and other activities.

## KDO2-lipid A biosynthesis, Raetz pathway, LpxL-LpxM type (module M00060, partly present)
(1) UDP-N-acetyl-alpha-D-glucosamine => UDP-3-O-(3-hydroxytetradecanoyl)-N-acetylglucosamine. (3R)-3-Hydroxytetradecanoyl-[acyl-carrier protein] + UDP-N-acetyl-alpha-D-glucosamine <=> Acyl-carrier protein + UDP-3-O-(3-hydroxytetradecanoyl)-N-acetylglucosamine (R04567, EC 2.3.1.129). Catalysed by UDP-N-acetylglucosamine acyltransferase: lpxA (RCFBP_20017).
(2) UDP-3-O-(3-hydroxytetradecanoyl)-N-acetylglucosamine => UDP-3-O-(3-hydroxytetradecanoyl)-D-glucosamine. UDP-3-O-(3-hydroxytetradecanoyl)-N-acetylglucosamine + H2O <=> UDP-3-O-(3-hydroxytetradecanoyl)-D-glucosamine + Acetate (R04587, EC 3.5.1.108). Catalysed by UDP-3-O-[3-hydroxymyristoyl] N-acetylglucosamine deacetylase: lpxC (RCFBP_10623).
(3) UDP-3-O-(3-hydroxytetradecanoyl)-D-glucosamine => UDP-2,3-bis(3-hydroxytetradecanoyl)glucosamine. UDP-3-O-(3-hydroxytetradecanoyl)-D-glucosamine + (3R)-3-Hydroxytetradecanoyl-[acyl-carrier protein] <=> UDP-2,3-bis(3-hydroxytetradecanoyl)glucosamine + Acyl-carrier protein (R04550, EC 2.3.1.191). Catalysed by UDP-3-O-[3-hydroxymyristoyl] glucosamine N-acyltransferase: lpxD (RCFBP_20019).
(4) UDP-2,3-bis(3-hydroxytetradecanoyl)glucosamine => Lipid X. UDP-2,3-bis(3-hydroxytetradecanoyl)glucosamine + H2O <=> UMP + Lipid X (R04549, EC 3.6.1.54). Catalysed by UDP-2,3-diacylglucosamine hydrolase: lpxH (RCFBP_20270).
(5) UDP-2,3-bis(3-hydroxytetradecanoyl)glucosamine + Lipid X => Lipid A disaccharide. UDP-2,3-bis(3-hydroxytetradecanoyl)glucosamine + Lipid X <=> UDP + Lipid A disaccharide (R04606, EC 2.4.1.182). Catalysed by lipid-A-disaccharide synthase: lpxB (RCFBP_20016).
(6) Lipid A disaccharide => 2,3,2'3'-Tetrakis(3-hydroxytetradecanoyl)-D-glucosaminyl-1,6-beta-D-glucosamine 1,4'-bisphosphate. ATP + Lipid A disaccharide <=> ADP + 2,3,2'3'-Tetrakis(3-hydroxytetradecanoyl)-D-glucosaminyl-1,6-beta-D-glucosamine 1,4'-bisphosphate (R04657, EC 2.7.1.130). Catalysed by tetraacyldisaccharide 4'-kinase: lpxK (RCFBP_10865).
(7) 2,3,2'3'-Tetrakis(3-hydroxytetradecanoyl)-D-glucosaminyl-1,6-beta-D-glucosamine 1,4'-bisphosphate => 3-Deoxy-D-manno-octulosonyl-lipid IV(A). 2,3,2'3'-Tetrakis(3-hydroxytetradecanoyl)-D-glucosaminyl-1,6-beta-D-glucosamine 1,4'-bisphosphate + CMP-3-deoxy-D-manno-octulosonate <=> 3-Deoxy-D-manno-octulosonyl-lipid IV(A) + CMP (R04658, EC 2.4.99.12). Catalysed by 3-deoxy-D-manno-octulosonic-acid transferase: kdtA (RCFBP_20721).
(8) 3-Deoxy-D-manno-octulosonyl-lipid IV(A) => KDO2-lipid IVA. 3-Deoxy-D-manno-octulosonyl-lipid IV(A) + CMP-3-deoxy-D-manno-octulosonate <=> KDO2-lipid IVA + CMP (R05074, EC 2.4.99.13). Catalysed by 3-deoxy-D-manno-octulosonic-acid transferase: kdtA.
(9) KDO2-lipid IVA => Lauroyl-KDO2-lipid IV(A). Dodecanoyl-[acyl-carrier protein] + KDO2-lipid IVA <=> Lauroyl-KDO2-lipid IV(A) + Acyl-carrier protein (R05146, EC 2.3.1.241). Catalysed by Kdo2-lipid IVA lauroyltransferase/acyltransferase: htrB (RCFBP_21317), RCFBP_21318.
(10) Lauroyl-KDO2-lipid IV(A) => KDO2-lipid A. Reaction R05075. No gene is listed for this step.

## Further reactions
- KDO2-lipid A => (S)-2-Hydroxymyristate-modified lipid A. KDO2-lipid A + 2-Oxoglutarate + Oxygen <=> (S)-2-Hydroxymyristate-modified lipid A + Succinate + CO2 (R12210, EC 1.14.11.-). Catalysed by beta-hydroxylase: putative hydroxylase (RCFBP_11455).
- D-Arabinose 5-phosphate => 3-Deoxy-D-manno-octulosonate 8-phosphate. 3-Deoxy-D-manno-octulosonate 8-phosphate + Orthophosphate <=> Phosphoenolpyruvate + D-Arabinose 5-phosphate + H2O (R03254, EC 2.5.1.55). Catalysed by 2-dehydro-3-deoxyphosphooctonate aldolase (KDO 8-P synthase): kdsA (RCFBP_20307).
- 3-Deoxy-D-manno-octulosonate 8-phosphate => 3-Deoxy-D-manno-octulosonate. 3-Deoxy-D-manno-octulosonate 8-phosphate + H2O <=> 3-Deoxy-D-manno-octulosonate + Orthophosphate (R03350, EC 3.1.3.45). Catalysed by 3-deoxy-D-manno-octulosonate 8-phosphate phosphatase (KDO 8-P phosphatase): kdsC (RCFBP_21076).
- 3-Deoxy-D-manno-octulosonate => CMP-3-deoxy-D-manno-octulosonate. CTP + 3-Deoxy-D-manno-octulosonate <=> Diphosphate + CMP-3-deoxy-D-manno-octulosonate (R03351, EC 2.7.7.38). Catalysed by 3-deoxy-manno-octulosonate cytidylyltransferase (CMP-KDO synthetase): kdsB (RCFBP_10863).
- D-glycero-beta-D-manno-Heptose 7-phosphate => D-glycero-beta-D-manno-Heptose 1,7-bisphosphate. ATP + D-glycero-beta-D-manno-Heptose 7-phosphate <=> ADP + D-glycero-beta-D-manno-Heptose 1,7-bisphosphate (R05646, EC 2.7.1.167). Catalysed by D-glycero-beta-D-manno-heptose-7-phosphate kinase: rfaE (RCFBP_20567).
- D-glycero-beta-D-manno-Heptose 1,7-bisphosphate => D-glycero-beta-D-manno-Heptose 1-phosphate. D-glycero-beta-D-manno-Heptose 1,7-bisphosphate + H2O <=> D-glycero-beta-D-manno-Heptose 1-phosphate + Orthophosphate (R05647, EC 3.1.3.82). Catalysed by D-glycero-D-manno-heptose 1,7-bisphosphate phosphatase: gmhB (RCFBP_20958).
- D-glycero-beta-D-manno-Heptose 1-phosphate => ADP-D-glycero-beta-D-manno-heptose. ATP + D-glycero-beta-D-manno-Heptose 1-phosphate <=> Diphosphate + ADP-D-glycero-beta-D-manno-heptose (R05644, EC 2.7.7.70). Catalysed by D-glycero-beta-D-manno-heptose 1-phosphate adenylyltransferase: RCFBP_21182.
- ADP-D-glycero-beta-D-manno-heptose <=> ADP-L-glycero-beta-D-manno-heptose (R05176, EC 5.1.3.20). Catalysed by ADP-L-glycero-D-manno-heptose 6-epimerase: rfaD (RCFBP_20566).
- D-glycero-alpha-D-manno-Heptose 1,7-bisphosphate => D-glycero-alpha-D-manno-Heptose 1-phosphate. D-glycero-alpha-D-manno-Heptose 1,7-bisphosphate + H2O <=> D-glycero-alpha-D-manno-Heptose 1-phosphate + Orthophosphate (R09771, EC 3.1.3.83). Catalysed by D-glycero-D-manno-heptose 1,7-bisphosphate phosphatase: gmhB.
- Octadecanoyl-[acyl-carrier protein] + H. pylori KDO2-lipid IVA <=> Stearoyl-KDO2-lipid IVA + Acyl-carrier protein (R12193, EC 2.3.1.-). Catalysed by Kdo2-lipid IVA lauroyltransferase/acyltransferase: htrB, RCFBP_21318.
- D-Arabinose 5-phosphate <=> D-Ribulose 5-phosphate (R01530, EC 5.3.1.13). Catalysed by arabinose-5-phosphate isomerase: kdsD (RCFBP_21075).
- 3-Deoxy-D-manno-octulosonyl-lipid IV(A) + CMP-3-deoxy-D-manno-octulosonate <=> Di[3-deoxy-D-manno-octulosonyl]-lipid IV(A) + CMP (R06285, EC 2.4.99.13). Catalysed by 3-deoxy-D-manno-octulosonic-acid transferase: kdtA.

## Other genes on the map
- rfaC (RCFBP_20722): ADP-heptose; Lipopolysaccharide heptosyltransferase I [K02841; EC 2.4.99.23]
- rfaF (RCFBP_20909): ADP-heptose:LPS heptosyltransferase II [K02843; EC 2.4.99.24]
- RCFBP_11191: putative lipopolysaccharide transmembrane protein [K02847; EC 2.4.99.26]
